A KEGG organism pathway
Organism: Rhodopseudomonas sp. BAL398 (Prokaryotes > Bacteria > Alphaproteobacteria > Rhodopseudomonas)
The steps and any description are KEGG's general ones. This genome's genes are matched to them by orthology.
Only part of this genome's gene assignments is listed here. (part 2 of 2)

Further reactions:
* 4-Coumaryl alcohol <=> p-Hydroxyphenyl lignin (R04007, EC 1.11.1.21). Catalysed by catalase-peroxidase: katG.
* Chloroxanthin <=> Demethylspheroidene (R07534, EC 1.3.99.27). Catalysed by 1-hydroxycarotenoid 3,4-desaturase: crtI.
* Dimethylallyl diphosphate <=> tRNA containing 6-isopentenyladenosine. Dimethylallyl diphosphate + tRNA adenine <=> Diphosphate + tRNA containing 6-isopentenyladenosine (R01122, EC 2.5.1.75). Catalysed by tRNA dimethylallyltransferase: miaA (RBJ75_09810).
* Dimethylallyl diphosphate <=> 1-Hydroxy-2-methyl-2-butenyl 4-diphosphate. Dimethylallyl diphosphate + 2 Oxidized ferredoxin + H2O <=> 1-Hydroxy-2-methyl-2-butenyl 4-diphosphate + 2 Reduced ferredoxin + 2 H+ (R08210, EC 1.17.7.4). Catalysed by 4-hydroxy-3-methylbut-2-en-1-yl diphosphate reductase: ispH.
* Menaquinone <=> Menaquinol. Menaquinone + H+ + NADH <=> Menaquinol + NAD+ (R02964, EC 1.6.5.2). Catalysed by NAD(P)H dehydrogenase (quinone): wrbA (RBJ75_23980).
* Phylloquinol <=> Phylloquinone. Phylloquinone + NADH + H+ <=> Phylloquinol + NAD+ (R03816, EC 1.6.5.2). Catalysed by NAD(P)H dehydrogenase (quinone): wrbA.
* 2-Oxoglutarate <=> Succinyl-CoA. 2-Oxoglutarate + CoA + NAD+ <=> Succinyl-CoA + CO2 + NADH + H+ (R08549, EC 1.2.1.105). Catalysed by dihydrolipoyl dehydrogenase: lpdA; 2-oxoglutarate dehydrogenase E2 component (dihydrolipoamide succinyltransferase): odhB (RBJ75_19740).
* L-Glutamate <=> 2-Oxoglutarate. 2 L-Glutamate + NADP+ <=> L-Glutamine + 2-Oxoglutarate + NADPH + H+ (R00114, EC 1.4.1.13). Catalysed by glutamate synthase (NADPH) large chain: gltB (RBJ75_23865); glutamate synthase (NADPH) small chain: RBJ75_17870.
* L-Glutamate <=> L-Glutamyl 5-phosphate. ATP + L-Glutamate <=> ADP + L-Glutamyl 5-phosphate (R00239, EC 2.7.2.11). Catalysed by glutamate 5-kinase: proB (RBJ75_19995).
* L-Glutamate <=> N-Acetyl-L-glutamate. Acetyl-CoA + L-Glutamate <=> CoA + N-Acetyl-L-glutamate (R00259, EC 2.3.1.1). Catalysed by glutamate N-acetyltransferase / amino-acid N-acetyltransferase: argJ (RBJ75_22415).
* N-Acetyl-L-glutamate <=> N-Acetyl-L-glutamate 5-phosphate. ATP + N-Acetyl-L-glutamate <=> ADP + N-Acetyl-L-glutamate 5-phosphate (R02649, EC 2.7.2.8). Catalysed by acetylglutamate kinase: argB (RBJ75_22625).
* Uroporphyrinogen I <=> Coproporphyrinogen I. Uroporphyrinogen I <=> Coproporphyrinogen I + 4 CO2 (R04972, EC 4.1.1.37). Catalysed by uroporphyrinogen decarboxylase: hemE.
* Protoporphyrin <=> Magnesium protoporphyrin. ATP + Protoporphyrin + Magnesium cation + H2O <=> ADP + Orthophosphate + Magnesium protoporphyrin + 2 H+ (R03877, EC 6.6.1.1). Catalysed by magnesium chelatase subunit H: RBJ75_13035; magnesium chelatase subunit D: RBJ75_27665; magnesium chelatase subunit I: bchI (RBJ75_27660).
* Magnesium protoporphyrin <=> Magnesium protoporphyrin monomethyl ester. S-Adenosyl-L-methionine + Magnesium protoporphyrin <=> S-Adenosyl-L-homocysteine + Magnesium protoporphyrin monomethyl ester (R04237, EC 2.1.1.11). Catalysed by magnesium-protoporphyrin O-methyltransferase: bchM (RBJ75_13025).
* Magnesium protoporphyrin monomethyl ester <=> 13(1)-Hydroxy-magnesium-protoporphyrin IX 13-monomethyl ester. Magnesium protoporphyrin monomethyl ester + NADPH + H+ + Oxygen <=> 13(1)-Hydroxy-magnesium-protoporphyrin IX 13-monomethyl ester + NADP+ + H2O (R06265, EC 1.14.13.81). Catalysed by magnesium-protoporphyrin IX monomethyl ester (oxidative) cyclase: acsF (RBJ75_12995).
* 13(1)-Hydroxy-magnesium-protoporphyrin IX 13-monomethyl ester <=> 13(1)-Oxo-magnesium-protoporphyrin IX 13-monomethyl ester. 13(1)-Hydroxy-magnesium-protoporphyrin IX 13-monomethyl ester + NADPH + H+ + Oxygen <=> 13(1)-Oxo-magnesium-protoporphyrin IX 13-monomethyl ester + NADP+ + 2 H2O (R06266, EC 1.14.13.81). Catalysed by magnesium-protoporphyrin IX monomethyl ester (oxidative) cyclase: acsF.
* 13(1)-Oxo-magnesium-protoporphyrin IX 13-monomethyl ester <=> Divinylprotochlorophyllide. 13(1)-Oxo-magnesium-protoporphyrin IX 13-monomethyl ester + NADPH + H+ + Oxygen <=> Divinylprotochlorophyllide + NADP+ + 2 H2O (R06267, EC 1.14.13.81). Catalysed by magnesium-protoporphyrin IX monomethyl ester (oxidative) cyclase: acsF.
* 13(1)-Oxo-magnesium-protoporphyrin IX 13-monomethyl ester <=> Divinylprotochlorophyllide. 13(1)-Oxo-magnesium-protoporphyrin IX 13-monomethyl ester + S-Adenosyl-L-methionine <=> Divinylprotochlorophyllide + 5'-Deoxyadenosine + L-Methionine (R06270, EC 1.21.98.3). Catalysed by anaerobic magnesium-protoporphyrin IX monomethyl ester cyclase: bchE (RBJ75_28080).
* 13(1)-Hydroxy-magnesium-protoporphyrin IX 13-monomethyl ester <=> 13(1)-Oxo-magnesium-protoporphyrin IX 13-monomethyl ester. 13(1)-Hydroxy-magnesium-protoporphyrin IX 13-monomethyl ester + S-Adenosyl-L-methionine <=> 13(1)-Oxo-magnesium-protoporphyrin IX 13-monomethyl ester + 5'-Deoxyadenosine + L-Methionine (R06269, EC 1.21.98.3). Catalysed by anaerobic magnesium-protoporphyrin IX monomethyl ester cyclase: bchE.
* Magnesium protoporphyrin monomethyl ester <=> 13(1)-Hydroxy-magnesium-protoporphyrin IX 13-monomethyl ester. Magnesium protoporphyrin monomethyl ester + S-Adenosyl-L-methionine + H2O <=> 13(1)-Hydroxy-magnesium-protoporphyrin IX 13-monomethyl ester + 5'-Deoxyadenosine + L-Methionine (R06268, EC 1.21.98.3). Catalysed by anaerobic magnesium-protoporphyrin IX monomethyl ester cyclase: bchE.
* 3-Phospho-D-glycerate <=> 3-Phosphonooxypyruvate. 3-Phospho-D-glycerate + NAD+ <=> 3-Phosphonooxypyruvate + NADH + H+ (R01513, EC 1.1.1.95). Catalysed by D-3-phosphoglycerate dehydrogenase / 2-oxoglutarate reductase: RBJ75_05200, serA (RBJ75_15030).
* L-Serine <=> O-Phospho-L-serine. O-Phospho-L-serine + H2O <=> L-Serine + Orthophosphate (R00582, EC 3.1.3.3). Catalysed by phosphoserine phosphatase: serB (RBJ75_09815).
* L-Cystathionine <=> L-Homocysteine. L-Cystathionine + H2O <=> L-Homocysteine + Ammonia + Pyruvate (R01286, EC 4.4.1.13). Catalysed by cysteine-S-conjugate beta-lyase: metC (RBJ75_04540).
* L-Homocysteine <=> L-Methionine. 5-Methyltetrahydrofolate + L-Homocysteine <=> Tetrahydrofolate + L-Methionine (R00946, EC 2.1.1.13). Catalysed by 5-methyltetrahydrofolate--homocysteine methyltransferase: metH (RBJ75_01110).
* 2-(2'-Methylthio)ethylmalic acid <=> 3-(2'-Methylthio)ethylmalic acid (R08620, EC 4.2.1.170). Catalysed by 3-isopropylmalate/(R)-2-methylmalate dehydratase large subunit: leuC.
* 2-Phospho-D-glycerate <=> Phosphoenolpyruvate. 2-Phospho-D-glycerate <=> Phosphoenolpyruvate + H2O (R00658, EC 4.2.1.11). Catalysed by enolase 1/2/3: eno (RBJ75_06155).
* Ammonia <=> L-Glutamine. L-Glutamine + H2O <=> L-Glutamate + Ammonia (R00256, EC 3.5.1.2, 6.3.5.5). Catalysed by carbamoyl-phosphate synthase large subunit: carB; carbamoyl-phosphate synthase small subunit: carA; phosphoribosylformylglycinamidine synthase subunit PurQ / glutaminase: purQ (RBJ75_12005).
* L-Proline <=> (S)-1-Pyrroline-5-carboxylate. L-Proline + NAD+ <=> (S)-1-Pyrroline-5-carboxylate + NADH + H+ (R01248, EC 1.5.1.2). Catalysed by pyrroline-5-carboxylate reductase: proC (RBJ75_15380).
* L-Proline <=> (S)-1-Pyrroline-5-carboxylate. L-Proline + NADP+ <=> (S)-1-Pyrroline-5-carboxylate + NADPH + H+ (R01251, EC 1.5.1.2). Catalysed by pyrroline-5-carboxylate reductase: proC.
* L-Proline <=> (S)-1-Pyrroline-5-carboxylate. L-Proline + Quinone <=> (S)-1-Pyrroline-5-carboxylate + Hydroquinone (R01253, EC 1.5.5.2). Catalysed by RHH-type transcriptional regulator, proline utilization regulon repressor / proline dehydrogenase / delta 1-pyrroline-5-carboxylate dehydrogenase: putA (RBJ75_12885).
* ATP + Glycerol <=> ADP + sn-Glycerol 3-phosphate (R00847, EC 2.7.1.30). Catalysed by glycerol kinase: glpK (RBJ75_01100).
* CDP-diacylglycerol <=> Phosphatidylserine. CDP-diacylglycerol + L-Serine <=> CMP + Phosphatidylserine (R01800, EC 2.7.8.8). Catalysed by CDP-diacylglycerol---serine O-phosphatidyltransferase: pssA (RBJ75_09905).
* Phosphatidylethanolamine <=> Phosphatidyl-N-methylethanolamine. S-Adenosyl-L-methionine + Phosphatidylethanolamine <=> S-Adenosyl-L-homocysteine + Phosphatidyl-N-methylethanolamine (R02056, EC 2.1.1.17). Catalysed by phosphatidylethanolamine/phosphatidyl-N-methylethanolamine N-methyltransferase: RBJ75_20375.
* Phosphatidyl-N-methylethanolamine <=> Phosphatidyl-N-dimethylethanolamine. S-Adenosyl-L-methionine + Phosphatidyl-N-methylethanolamine <=> S-Adenosyl-L-homocysteine + Phosphatidyl-N-dimethylethanolamine (R03424, EC 2.1.1.71). Catalysed by phosphatidylethanolamine/phosphatidyl-N-methylethanolamine N-methyltransferase: RBJ75_20375.
* Phosphatidyl-N-dimethylethanolamine <=> Phosphatidylcholine. S-Adenosyl-L-methionine + Phosphatidyl-N-dimethylethanolamine <=> S-Adenosyl-L-homocysteine + Phosphatidylcholine (R01320, EC 2.1.1.71). Catalysed by phosphatidylethanolamine/phosphatidyl-N-methylethanolamine N-methyltransferase: RBJ75_20375.
* ADP <=> ATP. ATP + NDP <=> ADP + Nucleoside triphosphate (R00331, EC 2.7.4.6). Catalysed by nucleoside-diphosphate kinase: ndk (RBJ75_07045).
* L-Ornithine <=> L-Glutamate 5-semialdehyde. L-Ornithine + 2-Oxoglutarate <=> L-Glutamate 5-semialdehyde + L-Glutamate (R00667, EC 2.6.1.13). Catalysed by ornithine--oxo-acid transaminase: hpnO (RBJ75_01020).
* N-Acetyl-L-glutamate 5-semialdehyde <=> N-Acetyl-L-glutamate 5-phosphate. N-Acetyl-L-glutamate 5-semialdehyde + Orthophosphate + NADP+ <=> N-Acetyl-L-glutamate 5-phosphate + NADPH + H+ (R03443, EC 1.2.1.38). Catalysed by N-acetyl-gamma-glutamyl-phosphate reductase: argC (RBJ75_03945).
* sn-Glycerol 3-phosphate <=> Glycerone phosphate. sn-Glycerol 3-phosphate + NAD+ <=> Glycerone phosphate + NADH + H+ (R00842, EC 1.1.1.94). Catalysed by glycerol-3-phosphate dehydrogenase (NAD(P)+): RBJ75_19410.
* sn-Glycerol 3-phosphate <=> Glycerone phosphate. sn-Glycerol 3-phosphate + NADP+ <=> Glycerone phosphate + NADPH + H+ (R00844, EC 1.1.1.94). Catalysed by glycerol-3-phosphate dehydrogenase (NAD(P)+): RBJ75_19410.
* sn-Glycerol 3-phosphate <=> Glycerone phosphate. sn-Glycerol 3-phosphate + FAD <=> Glycerone phosphate + FADH2 (R00848, EC 1.1.5.3). Catalysed by glycerol-3-phosphate dehydrogenase: glpD (RBJ75_24815).
* sn-Glycerol 3-phosphate <=> 1-Acyl-sn-glycerol 3-phosphate. Acyl phosphate + sn-Glycerol 3-phosphate <=> 1-Acyl-sn-glycerol 3-phosphate + Orthophosphate (R12241, EC 2.3.1.275). Catalysed by acyl phosphate:glycerol-3-phosphate acyltransferase: plsY (RBJ75_05480), plsY (RBJ75_07415).
* D-Ribulose 5-phosphate <=> D-Xylulose 5-phosphate (R01529, EC 5.1.3.1). Catalysed by ribulose-phosphate 3-epimerase: rpe (RBJ75_11855).
* 2-Polyprenyl-6-methoxy-1,4-benzoquinone <=> 2-Polyprenyl-3-methyl-6-methoxy-1,4-benzoquinone. 2-Polyprenyl-6-methoxy-1,4-benzoquinone + S-Adenosyl-L-methionine <=> 2-Polyprenyl-3-methyl-6-methoxy-1,4-benzoquinone + S-Adenosyl-L-homocysteine (R08774). Catalysed by demethylmenaquinone methyltransferase / 2-methoxy-6-polyprenyl-1,4-benzoquinol methylase: ubiE.
* D-Fructose 1,6-bisphosphate <=> Glycerone phosphate + D-Glyceraldehyde 3-phosphate (R01068, EC 4.1.2.13). Catalysed by fructose-bisphosphate aldolase, class II: fba (RBJ75_12965), fba (RBJ75_23175).
* D-Glyceraldehyde 3-phosphate <=> Glycerone phosphate (R01015, EC 5.3.1.1). Catalysed by triosephosphate isomerase (TIM): tpiA (RBJ75_06210).
* D-Glyceraldehyde 3-phosphate <=> 3-Phospho-D-glyceroyl phosphate. D-Glyceraldehyde 3-phosphate + Orthophosphate + NAD+ <=> 3-Phospho-D-glyceroyl phosphate + NADH + H+ (R01061, EC 1.2.1.12). Catalysed by glyceraldehyde 3-phosphate dehydrogenase (phosphorylating): gap (RBJ75_24155).
* D-Glyceraldehyde 3-phosphate + D-Fructose 6-phosphate <=> D-Erythrose 4-phosphate + D-Xylulose 5-phosphate. D-Fructose 6-phosphate + D-Glyceraldehyde 3-phosphate <=> D-Erythrose 4-phosphate + D-Xylulose 5-phosphate (R01067, EC 2.2.1.1). Catalysed by transketolase: tkt (RBJ75_23170), tkt (RBJ75_24160).
* D-Glyceraldehyde 3-phosphate + Sedoheptulose 7-phosphate <=> D-Xylulose 5-phosphate + D-Ribose 5-phosphate. Sedoheptulose 7-phosphate + D-Glyceraldehyde 3-phosphate <=> D-Ribose 5-phosphate + D-Xylulose 5-phosphate (R01641, EC 2.2.1.1). Catalysed by transketolase: tkt.
* D-Ribose 5-phosphate <=> D-Ribulose 5-phosphate (R01056, EC 5.3.1.6). Catalysed by ribose 5-phosphate isomerase A: rpiA (RBJ75_09990).
* D-Fructose 6-phosphate <=> D-Fructose 1,6-bisphosphate. D-Fructose 1,6-bisphosphate + H2O <=> D-Fructose 6-phosphate + Orthophosphate (R00762, EC 3.1.3.11). Catalysed by fructose-1,6-bisphosphatase I: RBJ75_12975; fructose-1,6-bisphosphatase II / sedoheptulose-1,7-bisphosphatase: glpX (RBJ75_04030).
* 2-Oxoadipate <=> Glutaryl-CoA. 2-Oxoadipate + CoA + NAD+ <=> Glutaryl-CoA + CO2 + NADH + H+ (R01933, EC 1.2.1.-). Catalysed by dihydrolipoyl dehydrogenase: lpdA; 2-oxoglutarate dehydrogenase E2 component (dihydrolipoamide succinyltransferase): odhB.
* Indole <=> L-Tryptophan. L-Serine + Indole <=> L-Tryptophan + H2O (R00674, EC 4.2.1.20). Catalysed by tryptophan synthase alpha chain: trpA; tryptophan synthase beta chain: RBJ75_11990.
* L-Arginine <=> Urea + L-Ornithine. L-Arginine + H2O <=> L-Ornithine + Urea (R00551, EC 3.5.3.1). Catalysed by arginase: rocF (RBJ75_17950).
* Urea-1-carboxylate <=> CO2. Urea-1-carboxylate + H2O <=> 2 CO2 + 2 Ammonia (R00005, EC 3.5.1.54). Catalysed by allophanate hydrolase: atzF (RBJ75_27450).
* (S)-Malate <=> Fumarate. (S)-Malate <=> Fumarate + H2O (R01082, EC 4.2.1.2). Catalysed by fumarate hydratase, class II: fumC (RBJ75_02140).
* D-Glucose 1-phosphate <=> alpha-D-Glucose 6-phosphate (R00959, EC 5.4.2.2). Catalysed by phosphoglucomutase: pgm (RBJ75_27555).
* beta-D-Glucose 6-phosphate <=> D-Glucono-1,5-lactone 6-phosphate. beta-D-Glucose 6-phosphate + NADP+ <=> D-Glucono-1,5-lactone 6-phosphate + NADPH + H+ (R02736, EC 1.1.1.363, 1.1.1.49). Catalysed by glucose-6-phosphate 1-dehydrogenase: zwf (RBJ75_01465).
* D-Glucono-1,5-lactone 6-phosphate <=> 6-Phospho-D-gluconate. D-Glucono-1,5-lactone 6-phosphate + H2O <=> 6-Phospho-D-gluconate (R02035, EC 3.1.1.31). Catalysed by 6-phosphogluconolactonase: pgl (RBJ75_01460).
* 6-Phospho-D-gluconate <=> D-Ribulose 5-phosphate. 6-Phospho-D-gluconate + NADP+ <=> D-Ribulose 5-phosphate + CO2 + NADPH + H+ (R01528, EC 1.1.1.44). Catalysed by 6-phosphogluconate dehydrogenase: gnd (RBJ75_01470).
* 6-Phospho-D-gluconate <=> D-Ribulose 5-phosphate. 6-Phospho-D-gluconate + NAD+ <=> D-Ribulose 5-phosphate + CO2 + NADH + H+ (R10221, EC 1.1.1.343). Catalysed by 6-phosphogluconate dehydrogenase: gnd.
* beta-D-Glucose 6-phosphate <=> D-Glucono-1,5-lactone 6-phosphate. beta-D-Glucose 6-phosphate + NAD+ <=> D-Glucono-1,5-lactone 6-phosphate + NADH + H+ (R10907, EC 1.1.1.363). Catalysed by glucose-6-phosphate 1-dehydrogenase: zwf.
* D-Glucose 1-phosphate <=> D-Glucose 6-phosphate (R08639, EC 5.4.2.2). Catalysed by phosphoglucomutase: pgm.
* D-Gluconic acid <=> 6-Phospho-D-gluconate. ATP + D-Gluconic acid <=> ADP + 6-Phospho-D-gluconate (R01737, EC 2.7.1.12). Catalysed by gluconokinase: RBJ75_01455.
* Starch <=> D-Glucose 1-phosphate. Starch + Orthophosphate <=> Amylose + D-Glucose 1-phosphate (R02111, EC 2.4.1.1). Catalysed by 4-alpha-glucanotransferase: malQ (RBJ75_01440).
* L-Homoserine <=> O-Succinyl-L-homoserine. Succinyl-CoA + L-Homoserine <=> CoA + O-Succinyl-L-homoserine (R01777, EC 2.3.1.46). Catalysed by homoserine O-acetyltransferase/O-succinyltransferase: RBJ75_15710, RBJ75_17175.
* Succinate <=> Succinyl-CoA. ATP + Succinate + CoA <=> ADP + Orthophosphate + Succinyl-CoA (R00405, EC 6.2.1.5). Catalysed by succinyl-CoA synthetase alpha subunit: sucD (RBJ75_19730); succinyl-CoA synthetase beta subunit: sucC (RBJ75_19725).
* Succinate <=> Fumarate. Quinone + Succinate <=> Hydroquinone + Fumarate (R02164, EC 1.3.5.1). Catalysed by succinate dehydrogenase flavoprotein subunit: sdhA (RBJ75_19450); succinate dehydrogenase cytochrome b subunit: sdhC (RBJ75_19460); succinate dehydrogenase membrane anchor subunit: sdhD (RBJ75_19455).
* L-Threonine <=> Glycine. L-Threonine <=> Glycine + Acetaldehyde (R00751, EC 4.1.2.48). Catalysed by threonine aldolase: RBJ75_11920.
* Penicillin <=> Penicilloic acid. Penicillin + H2O <=> Penicilloic acid (R06363, EC 3.5.2.6). Catalysed by beta-lactamase class A: bla (RBJ75_05220).
* Fe-coproporphyrin III <=> Coproporphyrin III. Fe-coproporphyrin III + 2 H+ <=> Coproporphyrin III + Fe2+ (R11329, EC 4.99.1.9). Catalysed by protoporphyrin/coproporphyrin ferrochelatase: hemH.
* Aminofructose 6-phosphate <=> Iminoerythrose 4-phosphate. Aminofructose 6-phosphate + D-Ribose 5-phosphate <=> Iminoerythrose 4-phosphate + Sedoheptulose 7-phosphate (R06590, EC 2.2.1.1). Catalysed by transketolase: tkt.
* AMP <=> ADP. ATP + AMP <=> 2 ADP (R00127, EC 2.7.4.3). Catalysed by adenylate kinase: RBJ75_03195.
* IMP <=> 1-(5'-Phosphoribosyl)-5-formamido-4-imidazolecarboxamide. IMP + H2O <=> 1-(5'-Phosphoribosyl)-5-formamido-4-imidazolecarboxamide (R01127, EC 3.5.4.10). Catalysed by phosphoribosylaminoimidazolecarboxamide formyltransferase / IMP cyclohydrolase: purH (RBJ75_21860).
* IMP <=> Xanthosine 5'-phosphate. IMP + NAD+ + H2O <=> Xanthosine 5'-phosphate + NADH + H+ (R01130, EC 1.1.1.205). Catalysed by IMP dehydrogenase: guaB (RBJ75_08730).
* Xanthosine 5'-phosphate <=> Xanthine. Xanthosine 5'-phosphate + Diphosphate <=> Xanthine + 5-Phospho-alpha-D-ribose 1-diphosphate (R02142, EC 2.4.2.22). Catalysed by xanthine phosphoribosyltransferase: gpt (RBJ75_09105).
* Xanthosine 5'-phosphate <=> Xanthosine. Xanthosine 5'-phosphate + H2O <=> Xanthosine + Orthophosphate (R02719, EC 3.1.3.5). Catalysed by 5'-nucleotidase: RBJ75_24210; 5'/3'-nucleotidase: surE (RBJ75_05985).
* Sulfate <=> Adenylyl sulfate. ATP + Sulfate <=> Diphosphate + Adenylyl sulfate (R00529, EC 2.7.7.4). Catalysed by bifunctional enzyme CysN/CysC: cysC (RBJ75_14540); sulfate adenylyltransferase subunit 2: cysD (RBJ75_14535).
* L-Asparagine <=> L-Aspartate. ATP + L-Aspartate + L-Glutamine + H2O <=> AMP + Diphosphate + L-Asparagine + L-Glutamate (R00578, EC 6.3.5.4). Catalysed by asparagine synthase (glutamine-hydrolysing): RBJ75_24375.
* N-Acetylornithine <=> L-Ornithine. N-Acetylornithine + H2O <=> Acetate + L-Ornithine (R00669, EC 3.5.1.16). Catalysed by acetylornithine deacetylase: RBJ75_24325.
* Ethanol <=> Acetaldehyde. Ethanol + NAD+ <=> Acetaldehyde + NADH + H+ (R00754, EC 1.1.1.1). Catalysed by S-(hydroxymethyl)glutathione dehydrogenase / alcohol dehydrogenase: RBJ75_17170; acetaldehyde dehydrogenase / alcohol dehydrogenase: adhE (RBJ75_06195).
* 5-Phosphoribosylamine <=> 5-Phospho-alpha-D-ribose 1-diphosphate. 5-Phosphoribosylamine + Diphosphate + L-Glutamate <=> L-Glutamine + 5-Phospho-alpha-D-ribose 1-diphosphate + H2O (R01072, EC 2.4.2.14). Catalysed by amidophosphoribosyltransferase: purF (RBJ75_07240).
* Butanoyl-CoA <=> Crotonoyl-CoA. Butanoyl-CoA + FAD <=> FADH2 + Crotonoyl-CoA (R01175, EC 1.3.8.1, 1.3.8.7). Catalysed by butyryl-CoA dehydrogenase: RBJ75_24345; acyl-CoA dehydrogenase: RBJ75_02905, RBJ75_21205.
* Apo-[acyl-carrier protein] <=> Acyl-carrier protein. CoA + Apo-[acyl-carrier protein] <=> Adenosine 3',5'-bisphosphate + Acyl-carrier protein (R01625, EC 2.7.8.7). Catalysed by holo-[acyl-carrier protein] synthase: acpS (RBJ75_00430), acpS (RBJ75_05135).
* (S)-2-Methylbutanoyl-CoA <=> 2-Methylbut-2-enoyl-CoA. (S)-2-Methylbutanoyl-CoA + Acceptor <=> 2-Methylbut-2-enoyl-CoA + Reduced acceptor (R03172, EC 1.3.8.1, 1.3.8.7). Catalysed by butyryl-CoA dehydrogenase: RBJ75_24345; acyl-CoA dehydrogenase: RBJ75_02905, RBJ75_21205.
* 5-Phosphoribosylamine <=> 5'-Phosphoribosylglycinamide. ATP + 5-Phosphoribosylamine + Glycine <=> ADP + Orthophosphate + 5'-Phosphoribosylglycinamide (R04144, EC 6.3.4.13). Catalysed by phosphoribosylamine---glycine ligase: purD (RBJ75_25540).
* 5'-Phosphoribosylglycinamide <=> 5'-Phosphoribosyl-N-formylglycinamide. 10-Formyltetrahydrofolate + 5'-Phosphoribosylglycinamide <=> Tetrahydrofolate + 5'-Phosphoribosyl-N-formylglycinamide (R04325, EC 2.1.2.2). Catalysed by phosphoribosylglycinamide formyltransferase 1: purN (RBJ75_07020).
* 5'-Phosphoribosyl-N-formylglycinamide <=> 2-(Formamido)-N1-(5'-phosphoribosyl)acetamidine. ATP + 5'-Phosphoribosyl-N-formylglycinamide + L-Glutamine + H2O <=> ADP + Orthophosphate + 2-(Formamido)-N1-(5'-phosphoribosyl)acetamidine + L-Glutamate (R04463, EC 6.3.5.3). Catalysed by phosphoribosylformylglycinamidine synthase subunit PurS: purS (RBJ75_12015); phosphoribosylformylglycinamidine synthase subunit PurQ / glutaminase: purQ; phosphoribosylformylglycinamidine synthase subunit PurL: purL (RBJ75_11985).
* 2-(Formamido)-N1-(5'-phosphoribosyl)acetamidine <=> Aminoimidazole ribotide. ATP + 2-(Formamido)-N1-(5'-phosphoribosyl)acetamidine <=> ADP + Orthophosphate + Aminoimidazole ribotide (R04208, EC 6.3.3.1). Catalysed by phosphoribosylformylglycinamidine cyclo-ligase: purM (RBJ75_07015).
* 5-Carboxyamino-1-(5-phospho-D-ribosyl)imidazole <=> 1-(5-Phospho-D-ribosyl)-5-amino-4-imidazolecarboxylate (R07405, EC 5.4.99.18). Catalysed by 5-(carboxyamino)imidazole ribonucleotide mutase: purE (RBJ75_14230).
* 1-(5-Phospho-D-ribosyl)-5-amino-4-imidazolecarboxylate <=> 1-(5'-Phosphoribosyl)-5-amino-4-(N-succinocarboxamide)-imidazole. ATP + 1-(5-Phospho-D-ribosyl)-5-amino-4-imidazolecarboxylate + L-Aspartate <=> ADP + Orthophosphate + 1-(5'-Phosphoribosyl)-5-amino-4-(N-succinocarboxamide)-imidazole (R04591, EC 6.3.2.6). Catalysed by phosphoribosylaminoimidazole-succinocarboxamide synthase: RBJ75_12020.
* 1-(5'-Phosphoribosyl)-5-amino-4-(N-succinocarboxamide)-imidazole <=> 1-(5'-Phosphoribosyl)-5-amino-4-imidazolecarboxamide. 1-(5'-Phosphoribosyl)-5-amino-4-(N-succinocarboxamide)-imidazole <=> Fumarate + 1-(5'-Phosphoribosyl)-5-amino-4-imidazolecarboxamide (R04559, EC 4.3.2.2). Catalysed by adenylosuccinate lyase: purB (RBJ75_11880).
* 1-(5'-Phosphoribosyl)-5-amino-4-imidazolecarboxamide <=> 1-(5'-Phosphoribosyl)-5-formamido-4-imidazolecarboxamide. 10-Formyltetrahydrofolate + 1-(5'-Phosphoribosyl)-5-amino-4-imidazolecarboxamide <=> Tetrahydrofolate + 1-(5'-Phosphoribosyl)-5-formamido-4-imidazolecarboxamide (R04560, EC 2.1.2.3). Catalysed by phosphoribosylaminoimidazolecarboxamide formyltransferase / IMP cyclohydrolase: purH.
* 2-Octaprenyl-6-methoxy-1,4-benzoquinone <=> 2-Octaprenyl-3-methyl-6-methoxy-1,4-benzoquinone. 2-Octaprenyl-6-methoxy-1,4-benzoquinone + S-Adenosyl-L-methionine <=> 2-Octaprenyl-3-methyl-6-methoxy-1,4-benzoquinone + S-Adenosyl-L-homocysteine (R04990). Catalysed by demethylmenaquinone methyltransferase / 2-methoxy-6-polyprenyl-1,4-benzoquinol methylase: ubiE.
* 2-Octaprenyl-3-methyl-5-hydroxy-6-methoxy-1,4-benzoquinone <=> Ubiquinone-8. 2-Octaprenyl-3-methyl-5-hydroxy-6-methoxy-1,4-benzoquinone + S-Adenosyl-L-methionine <=> Ubiquinone-8 + S-Adenosyl-L-homocysteine (R05614, EC 2.1.1.64). Catalysed by 2-polyprenyl-6-hydroxyphenyl methylase / 3-demethylubiquinone-9 3-methyltransferase: ubiG.
* Protochlorophyllide <=> Divinylprotochlorophyllide. Divinylprotochlorophyllide + 2 H+ <=> Protochlorophyllide (R06271). Catalysed by divinyl protochlorophyllide a 8-vinyl-reductase: bchJ (RBJ75_28075).
* Chlorophyllide <=> Protochlorophyllide. Chlorophyllide + Oxidized ferredoxin + 2 ADP + 2 Orthophosphate <=> Protochlorophyllide + Reduced ferredoxin + 2 ATP + 2 H2O (R06282, EC 1.3.7.7). Catalysed by light-independent protochlorophyllide reductase subunit L: bchL (RBJ75_13030); light-independent protochlorophyllide reductase subunit B: bchB (RBJ75_13040).
* Chlorophyllide <=> Chlorophyll a. Chlorophyllide + Phytyl diphosphate <=> Chlorophyll a + Diphosphate (R06284, EC 2.5.1.62). Catalysed by chlorophyll/bacteriochlorophyll a synthase: chlG (RBJ75_13100).
* Chlorophyllide b <=> Chlorophyll b. Chlorophyllide b + Phytyl diphosphate <=> Chlorophyll b + Diphosphate (R09067, EC 2.5.1.62). Catalysed by chlorophyll/bacteriochlorophyll a synthase: chlG.
* Chlorophyllide <=> 3-Vinylbacteriochlorophyllide a. Chlorophyllide + 2 Reduced ferredoxin + ATP + H2O + 2 H+ <=> 3-Vinylbacteriochlorophyllide a + 2 Oxidized ferredoxin + ADP + Orthophosphate (R09053, EC 1.3.7.15). Catalysed by 3,8-divinyl chlorophyllide a/chlorophyllide a reductase subunit Y: bchY (RBJ75_13140); 3,8-divinyl chlorophyllide a/chlorophyllide a reductase subunit Z: bchZ (RBJ75_13135).
* 3-Vinylbacteriochlorophyllide a <=> 3-Hydroxyethylbacteriochlorophyllide a. 3-Vinylbacteriochlorophyllide a + H2O <=> 3-Hydroxyethylbacteriochlorophyllide a (R09054, EC 4.2.1.165). Catalysed by 3-vinyl bacteriochlorophyllide hydratase: bchF (RBJ75_13050).
* 3-Hydroxyethylbacteriochlorophyllide a <=> Bacteriochlorophyllide a. 3-Hydroxyethylbacteriochlorophyllide a + NAD+ <=> Bacteriochlorophyllide a + NADH + H+ (R09055, EC 1.1.1.396). Catalysed by bacteriochlorophyllide a dehydrogenase: bchC (RBJ75_13150).
* Bacteriochlorophyllide a <=> Geranylgeranyl bacteriochlorophyllide a. Geranylgeranyl diphosphate + Bacteriochlorophyllide a <=> Geranylgeranyl bacteriochlorophyllide a + Diphosphate (R11514, EC 2.5.1.133). Catalysed by chlorophyll/bacteriochlorophyll a synthase: chlG.
* Chlorophyllide <=> 3-Hydroxyethylchlorophyllide a. Chlorophyllide + H2O <=> 3-Hydroxyethylchlorophyllide a (R09059, EC 4.2.1.165). Catalysed by 3-vinyl bacteriochlorophyllide hydratase: bchF.
* 3-Hydroxyethylchlorophyllide a <=> 3-Hydroxyethylbacteriochlorophyllide a. 3-Hydroxyethylchlorophyllide a + 2 Reduced ferredoxin + ATP + H2O + 2 H+ <=> 3-Hydroxyethylbacteriochlorophyllide a + 2 Oxidized ferredoxin + ADP + Orthophosphate (R09060, EC 1.3.7.15). Catalysed by 3,8-divinyl chlorophyllide a/chlorophyllide a reductase subunit Y: bchY; 3,8-divinyl chlorophyllide a/chlorophyllide a reductase subunit Z: bchZ.
* Diplopterol <=> Squalene. Squalene + H2O <=> Diplopterol (R07323, EC 4.2.1.129). Catalysed by squalene-hopene/tetraprenyl-beta-curcumene cyclase: shc (RBJ75_00980).
* UDP-glucose <=> D-Glucose 1-phosphate. UTP + D-Glucose 1-phosphate <=> Diphosphate + UDP-glucose (R00289, EC 2.7.7.9). Catalysed by UTP--glucose-1-phosphate uridylyltransferase: RBJ75_23840.
* alpha,alpha'-Trehalose 6-phosphate <=> alpha,alpha-Trehalose. alpha,alpha'-Trehalose 6-phosphate + H2O <=> alpha,alpha-Trehalose + Orthophosphate (R02778, EC 3.1.3.12). Catalysed by trehalose 6-phosphate phosphatase: otsB (RBJ75_17465).
* Enzyme N6-(dihydrolipoyl)lysine + NAD+ <=> Enzyme N6-(lipoyl)lysine + NADH + H+ (R07618, EC 1.8.1.4). Catalysed by dihydrolipoyl dehydrogenase: lpdA.

Other genes on the map:
* ppdK (RBJ75_16080): pyruvate, orthophosphate dikinase [K01006; EC 2.7.9.1]
* plsX (RBJ75_06550): phosphate acyltransferase [K03621; EC 2.3.1.274]

This pathway is Biosynthesis of secondary metabolites - Rhodopseudomonas sp. BAL398.
KEGG pathway rhol01110

Modules complete in this genome:
* Valine/isoleucine biosynthesis, pyruvate => valine / 2-oxobutanoate => isoleucine (M00019)
* Cysteine biosynthesis, serine => cysteine (M00021)
* Shikimate pathway, phosphoenolpyruvate + erythrose-4P => chorismate (M00022)
* Tryptophan biosynthesis, chorismate => tryptophan (M00023)
* Histidine biosynthesis, PRPP => histidine (M00026)
* Glyoxylate cycle (M00012)
* Trehalose biosynthesis, D-glucose-1P => trehalose (M00565)
* Leucine biosynthesis, 2-oxoisovalerate => 2-oxoisocaproate (M00432)
* Spirilloxanthin biosynthesis, bacteria, lycopene => spirilloxanthin (M01039)
